Coxiella burnetii RSA 493 (ModelSEED/ProjectNotebooks): Arginine and proline metabolism
Organism: Coxiella burnetii RSA 493
10 reactions and 5 genes.
The model file names no subsystems; reactions are grouped by the subsystem or pathway that their identifiers have in BiGG, VMH, KEGG or MetaCyc, so a group may be only a fragment of its pathway.

reaction | equation | compartment | EC | gene rule | PMID
trans-4-Hydroxy-L-proline:NAD+ oxidoreductase | trans-4-Hydroxy-L-proline + FAD <-> 3-Hydroxy-L-1-pyrroline-5-carboxylate + FADH2 | cytosol | 1.5.-.- | peg_603 | -
L-glutamate 5-semialdehyde dehydratase (spontaneous) | L-Glutamate5-semialdehyde -> H+ + H2O + 1-Pyrroline-5-carboxylate | cytosol | - | none (spontaneous) | -
L-Proline:NADP+ 5-oxidoreductase | L-Proline + NADP <-> H+ + NADPH + 1-Pyrroline-5-carboxylate | cytosol | 1.5.1.2 | peg_2004 | -
L-Proline:NAD+ 5-oxidoreductase | L-Proline + NAD <-> NADH + H+ + 1-Pyrroline-5-carboxylate | cytosol | 1.5.1.2 | peg_2004 | -
Proline dehydrogenase | L-Proline + FAD <-> FADH2 + 1-Pyrroline-5-carboxylate | cytosol | 1.5.99.8 | peg_603 | -
L-Glutamate 5-semialdehyde:NAD+ oxidoreductase | NAD + L-Glutamate5-semialdehyde + H2O <-> NADH + 2 H+ + L-Glutamate | cytosol | 1.2.1.88, 1.5.1.12 | peg_603 | -
L-Arginine carboxy-lyase | H+ + L-Arginine -> Agmatine + CO2 | cytosol | 4.1.1.19 | peg_694 | -
Agmatine amidinohydrolase | Agmatine + H2O <-> Urea + Putrescine | cytosol | 3.5.3.11 | peg_692 | -
L-Ornithine carboxy-lyase | H+ + Ornithine -> Putrescine + CO2 | cytosol | 4.1.1.17 | peg_694 | -
L-Ornithine ammonia-lyase(cyclizing) | Ornithine -> H+ + L-Proline + NH3 | cytosol | 4.3.1.12 | peg_1652 | -

Genes: peg_2004, peg_603, peg_692, peg_694, peg_1652